One subsystem of 47715.1833 (emmamglass/ProbioticsAndWomensHealth), a genome-scale metabolic model of Lacticaseibacillus rhamnosus: 13 reactions and 7 genes.
The model file names no subsystems; reactions are grouped by the subsystem or pathway that their identifiers have in BiGG, VMH, KEGG or MetaCyc, so a group may be only a fragment of its pathway.
Identifiers like dex:HWD60_13890 are KEGG genes, often of other species, which seem to stand in for this genome's matching genes.

1. (S)-3-Hydroxyisobutyryl-CoA hydro-lyase, EC 4.2.1.17
   Methacrylyl-CoA + H2O <-> (S)-3-Hydroxyisobutyryl-CoA  (cytosol)
   Genes: dex:HWD60_13890

2. Enoyl-Coa Hydratase, 3-Hydroxyisovaleryl-Coa Forming, EC 4.2.1.17
   Dimethylacryloyl-CoA + H2O <-> 3-Hydroxyisovaleryl-CoA  (cytosol)
   Genes: dex:HWD60_13890

3. Unsaturated Acyl-Coa Hydratase, EC 4.2.1.17
   2-methyl-3-hydroxy-butyryl-CoA <-> Tiglyl-CoA + H2O  (cytosol)
   Genes: dex:HWD60_13890

4. Valine Transaminase, EC 2.6.1.42, 2.6.1.6
   L-Valine + 2-Oxoglutarate <-> L-Glutamate + 3-Methyl-2-oxobutanoate  (cytosol)
   Genes: lra:LRHK_2025

5. Isoleucine Transaminase, EC 2.6.1.42
   L-Isoleucine + 2-Oxoglutarate <-> L-Glutamate + 3MOP  (cytosol)
   Genes: lra:LRHK_2025

6. BRANCHED-CHAINAMINOTRANSFERLEU-RXN, EC 2.6.1.42, 2.6.1.6, 2.6.1.67
   L-Leucine + 2-Oxoglutarate <-> L-Glutamate + 4MOP  (cytosol)
   Genes: lra:LRHK_2025

7. 3-methyl-2-oxobutanoate dehydrogenase, 4-Methyl-2-oxopentanoate transforming, EC 1.2.4.4
   TPP + 4MOP + H+ <-> 3-Methyl-1-hydroxybutyl-TPP + CO2  (cytosol)
   Genes: stq:Spith_2022

8. 3-methyl-2-oxobutanoate dehydrogenase, 3-Methyl-2-oxopentanoate transforming, EC 1.2.4.4
   3MOP + TPP + H+ <-> 2-Methyl-1-hydroxybutyl-TPP + CO2  (cytosol)
   Genes: stq:Spith_2022

9. 3-methyl-2-oxobutanoate dehydrogenase, EC 1.2.4.4
   TPP + H+ + 3-Methyl-2-oxobutanoate <-> CO2 + 2-Methyl-1-hydroxypropyl-TPP  (cytosol)
   Genes: stq:Spith_2022

10. 3-methyl-2-oxobutanoate dehydrogenase, 2-Methyl-1-hydroxypropyl-ThPP transforming, EC 1.2.4.4
   2-Methyl-1-hydroxypropyl-TPP + Lipoamide <-> TPP + S-(2-Methylpropionyl)-dihydrolipoamide  (cytosol)
   Genes: stq:Spith_2022

11. (R)-Methylmalonyl-Coa Coa-Carbonylmutase, EC 5.4.99.2
   L-methylmalonyl-CoA <-> Succinyl-CoA  (cytosol)
   Genes: lis:LIL_20263

12. 3-Hydroxy-2-methylpropanoate:NAD+ oxidoreductase, EC 1.1.1.31, 1.1.1.35
   (2R)-3-hydroxy-2-methylpropanoate + NAD <-> (2S)-2-methyl-3-oxopropanoate + NADH + H+  (cytosol)
   Genes: pfr:PFREUD_19890 or lro:LOCK900_0267

13. Methylmalonate-Semialdehyde Dehydrogenase (Acylating), EC 1.2.1.27
   NAD + CoA + (2S)-2-methyl-3-oxopropanoate <-> NADH + CO2 + Propionyl-CoA  (cytosol)
   Genes: lro:LOCK900_0246

Subsystem: Valine, leucine and isoleucine degradation